# De Novo Triacylglycerol Biosynthesis TG(10:0/18:0/i-24:0) (SMP0104979, PW106020)

Organism: Rattus norvegicus
Category: Metabolic

## Description
A triglyceride (TG, triacylglycerol, TAG, or triacylglyceride) is an ester derived from glycerol and three fatty acids. Triglycerides are the main constituents of body fat in humans and other animals, as well as vegetable fat. They are also present in the blood to enable the bidirectional transference of adipose fat and blood glucose from the liver, and are a major component of human skin oils (Wikipedia). De novo biosynthesis of triglycerides is also known as the phosphatidic acid pathway, and it is mainly associated with the liver and adipose tissue. All membrane-localized enzymes are coloured dark green in the image. First, dihydroxyacetone phosphate (or glycerone phosphate) from glycolysis is used by the cytosolic enzyme glycerol-3-phosphate dehydrogenase [NAD(+)] to synthesize sn-glycerol 3-phosphate. Second, the mitochondrial outer membrane enzyme glycerol-3-phosphate acyltransferase esterifies an acyl-group to the sn-1 position of sn-glycerol 3-phosphate to form 1-acyl-sn-glycerol 3-phosphate (lysophosphatidic acid or LPA). The next three steps are localized to the endoplasmic reticulum membrane. The enzyme 1-acyl-sn-glycerol-3-phosphate acyltransferase converts LPA into phosphatidic acid (1,2-diacyl-sn-glycerol 3-phosphate) by esterifying an acyl-group to the sn-2 position of the glycerol backbone. Next, magnesium-dependent phosphatidate phosphatase catalyzes the conversion of phosphatidic acid into diacylglycerol. Last, the enzyme diacylglycerol O-acyltransferase synthesizes triacylglycerol from diacylglycerol and a fatty acyl-CoA.

## Reactions and transport
1. NADH + Dihydroxyacetone phosphate + Hydrogen Ion => NAD + Glycerol 3-phosphate; catalysed by Glycerol-3-phosphate dehydrogenase [NAD(+)], cytoplasmic (Gpd1l)
2. Decanoyl-CoA + Glycerol 3-phosphate => Coenzyme A + LPA(10:0/0:0); catalysed by Glycerol-3-phosphate acyltransferase 2, mitochondrial (Gpat2)
3. Transport: LPA(10:0/0:0) [Mitochondrial Outer Membrane] => LPA(10:0/0:0) [Endoplasmic Reticulum Membrane]
4. Stearoyl-CoA + LPA(10:0/0:0) => Coenzyme A + PA(10:0/18:0); catalysed by 1-acylglycerol-3-phosphate O-acyltransferase 1
5. Water + PA(10:0/18:0) => DG(10:0/18:0/0:0) + Phosphate; catalysed by Lipin 2
6. Isotetracosanoyl-CoA + DG(10:0/18:0/0:0) => Coenzyme A + TG(10:0/18:0/i-24:0); catalysed by Diacylglycerol O-acyltransferase (Dgat1)

## Linked pathways
Glycolysis via Dihydroxyacetone phosphate

## Proteins
Glycerol-3-phosphate dehydrogenase [NAD(+)] (Gpd1l, D3ZAP9); Glycerol-3-phosphate acyltransferase 2, mitochondrial (Gpat2, D3ZI76); 1-acylglycerol-3-phosphate O-acyltransferase 1; Lipin 2; Diacylglycerol O-acyltransferase 1 (Dgat1, Q9ERM3)

## Metabolites
Coenzyme A; DG(10:0/18:0/0:0); Decanoyl-CoA; Dihydroxyacetone phosphate; Glycerol 3-phosphate; Hydrogen Ion; Isotetracosanoyl-CoA; LPA(10:0/0:0); NAD; NADH; PA(10:0/18:0); Phosphate; Stearoyl-CoA; TG(10:0/18:0/i-24:0); Water